Pathway: Taurine and hypotaurine metabolism - Lacticaseibacillus rhamnosus Lc 705
KEGG pathway lrl00430
Organism: Lacticaseibacillus rhamnosus Lc 705 (Prokaryotes > Bacteria > Bacilli > Lacticaseibacillus)
Derived from the reference map by orthology, which does not show that the pathway is active here.
Class: Metabolism > Metabolism of other amino acids

Phosphate acetyltransferase-acetate kinase pathway, acetyl-CoA => acetate (module M00579, complete in this genome):
Step 1: Acetyl-CoA <=> Acetyl phosphate. Acetyl-CoA + Orthophosphate <=> CoA + Acetyl phosphate (R00230, EC 2.3.1.8). Catalysed by phosphate acetyltransferase: pta (LC705_01015).
Step 2: Acetyl phosphate <=> Acetate. ATP + Acetate <=> ADP + Acetyl phosphate (R00315, EC 2.7.2.1). Catalysed by acetate kinase: ackA (LC705_00179), ackA (LC705_02179).

Modules complete in this genome:
Phosphate acetyltransferase-acetate kinase pathway, acetyl-CoA => acetate (M00579)
